blankName (saracardoso/Metabolic_Models): Miscellaneous
Organism: Homo sapiens
53 reactions and 68 genes.

1. MAR05407, EC 4.2.1.1
   CO2 + H2O → carbonate  (extracellular)
   Genes: CA12 or CA2 or CA9 or CA14 or CA6 or CA1 or NAE1 or CA3 or CA4 or CA7 or CA5B or CA5A or CA8 or CA13
   Evidence: PMID 10938543, 11493685, 12713833, 12747791, 14640555, 17259996, 17504134, 17826101, 7011879, 7672338 Closed in the default model.

2. MAR05409
   carbonate → H+ + HCO3-  (extracellular) Closed in the default model.

3. MAR03955, EC 4.2.1.1
   CO2 + H2O → H+ + HCO3-  (cytosol)
   Genes: CA12 or CA2 or CA9 or CA14 or CA6 or CA1 or NAE1 or CA3 or CA4 or CA7 or CA5B or CA5A or CA8 or CA13 Closed in the default model.

4. MAR08749
   H+ + HCO3- → carbonate  (cytosol) Closed in the default model.

5. MAR03984, EC 1.11.1.6
   2 H2O2 → 2 H2O + O2  (peroxisome)
   Genes: CAT or ABTB2
   Evidence: PMID 12054464, 1657986

6. MAR04201, EC 1.11.1.6, 1.11.1.7
   H2O2 + methanol → formaldehyde + 2 H2O  (cytosol)
   Genes: PRDX6 or EPX or CAT or PXDN or PXDNL or LPO
   Evidence: PMID 12054464 Closed in the default model.

7. MAR04202, EC 1.1.1.244
   methanol + NAD+ → formaldehyde + H+ + NADH  (cytosol)
   Genes: ADHFE1 or ADH6 or PTGR3 or ADH1A or ADH7 or ADH1B or ADH5 or ADH4 or ADH1C Closed in the default model.

8. MAR05127
   NH4+ → H+ + NH3  (cytosol) Closed in the default model.

9. MAR05128
   NH4+ → H+ + NH3  (extracellular) Closed in the default model.

10. MAR05363, EC 3.6.1.25
   H2O + triphosphate → H+ + Pi + PPi  (cytosol)
   Evidence: PMID 11278456

11. MAR05406, EC 4.2.1.1
   CO2 + H2O → carbonate  (cytosol)
   Genes: CA12 or CA2 or CA9 or CA14 or CA6 or CA1 or NAE1 or CA3 or CA4 or CA7 or CA5B or CA5A or CA8 or CA13
   Evidence: PMID 10938543, 11493685, 12713833, 12747791, 14640555, 17259996, 17504134, 17826101, 7011879, 7672338 Closed in the default model.

12. MAR07794
   H2O + PPi → H+ + 2 Pi  (nucleus)
   Genes: LHPP or PPA2 or PRUNE1 or PPA1 Closed in the default model.

13. MAR08617
   H2O + triphosphate → H+ + Pi + PPi  (mitochondria)

14. MAR08750
   H+ + HCO3- → carbonate  (mitochondria) Closed in the default model.

15. MAR08751, EC 4.2.1.1
   CO2 + H2O → carbonate  (mitochondria)
   Genes: CA5B or CA5A Closed in the default model.

16. MAR08752, EC 1.11.1.7, 1.11.1.8, 1.11.2.2
   H2O2 + methanol → formaldehyde + 2 H2O  (lysosome)
   Genes: MPO or TPO or PRDX6 or EPX or LPO Closed in the default model.

17. Thioredoxin (Ubiquinone 10) Reductase (NADPH), EC 1.8.1.9
   H+ + NADPH + ubiquinone → NADP+ + ubiquinol  (cytosol)
   Genes: TXNRD1
   Evidence: PMID 12435734, 8577704, 8999974

18. Thioredoxin (Ubiquinone 10) Reductase (NADH), EC 1.8.1.9
   H+ + NADH + ubiquinone → NAD+ + ubiquinol  (cytosol)
   Genes: TXNRD1
   Evidence: PMID 12435734, 8577704, 8999974

19. Steroyl Coenzyme A, Hydrogen-Donor:Oxygen Oxidoreductase Polyunsaturated Fatty Acid Biosynthesis, EC 1.14.19.1
   2 ferrocytochrome B5 + 2 H+ + O2 + palmitoyl-CoA → 2 ferricytochrome B5 + 2 H2O + palmitoleoyl-CoA  (cytosol)
   Genes: SCD or SCD5
   Evidence: PMID 15907797, 17530838, 18286258

20. Steroyl Coenzyme A, Hydrogen-Donor:Oxygen Oxidoreductase Polyunsaturated Fatty Acid Biosynthesis, EC 1.14.19.1
   2 ferrocytochrome B5 + 2 H+ + O2 + stearoyl-CoA → 2 ferricytochrome B5 + 2 H2O + oleoyl-CoA  (cytosol)
   Genes: SCD or SCD5
   Evidence: PMID 15907797, 17530838, 18286258

21. 2-Amino-4-Hydroxy-6- (Erythro-1, 2, 3-Trihydroxypropyl) Dihydropteridine Triphosphate Phosphohydrolase (Alkaline Optimum), EC 3.1.3.1
   3 H2O + 6-[(1S,2R)-1,2-dihydroxy-3-triphosphooxypropyl]-7,8-dihydropterin → dihydroneopterin + 2 H+ + 3 Pi  (extracellular)
   Genes: ALPL
   Evidence: PMID 1730777 Closed in the default model.

22. 3, 4-Dihydroxymandelaldehyde:NAD+ Oxidoreductase Tyrosine Metabolism, EC 1.2.1.5
   H2O + NAD+ + 3,4-dihydroxymandelaldehyde → 2 H+ + NADH + 3,4-dihydroxymandelate  (mitochondria)
   Genes: ALDH3B1 or ALDH3A1 or ALDH3B2 or ALDH1A3
   Evidence: PMID 10424772, 11958479, 3466164 Closed in the default model.

23. 3, 4-Dihydroxymandelaldehyde:NADP+ Oxidoreductase Tyrosine Metabolism, EC 1.2.1.5
   H2O + NADP+ + 3,4-dihydroxymandelaldehyde → 2 H+ + NADPH + 3,4-dihydroxymandelate  (mitochondria)
   Genes: ALDH3B1 or ALDH3A1 or ALDH3B2 or ALDH1A3
   Evidence: PMID 11790142, 12604221 Closed in the default model.

24. 3-Methoxy-4-Hydroxyphenylacetaldehyde:NAD+ Oxidoreductase Tyrosine Metabolism, EC 1.2.1.5
   H2O + NAD+ + 3-methoxy-4-hydroxyphenylacetaldehyde → 2 H+ + NADH + homovanillate  (mitochondria)
   Genes: ALDH3B1 or ALDH3A1 or ALDH3B2 or ALDH1A3
   Evidence: PMID 17379813, 18621017 Closed in the default model.

25. 3-Methoxy-4-Hydroxyphenylacetaldehyde:NADP+ Oxidoreductase Tyrosine Metabolism, EC 1.2.1.5
   H2O + NADP+ + 3-methoxy-4-hydroxyphenylacetaldehyde → 2 H+ + NADPH + homovanillate  (mitochondria)
   Genes: ALDH3B1 or ALDH3A1 or ALDH3B2 or ALDH1A3
   Evidence: PMID 1898068 Closed in the default model.

26. 3-Methoxy-4-Hydroxyphenylglycolaldehyde:NAD+ Oxidoreductase Tyrosine Metabolism, EC 1.2.1.5
   H2O + NAD+ + 3-methoxy-4-hydroxyphenylglycolaldehyde → 2 H+ + NADH + vanillylmandelate  (mitochondria)
   Genes: ALDH3B1 or ALDH3A1 or ALDH3B2 or ALDH1A3
   Evidence: PMID 17379813, 18621017 Closed in the default model.

27. 3-Methoxy-4-Hydroxyphenylglycolaldehyde:NADP+ Oxidoreductase Tyrosine Metabolism, EC 1.2.1.5
   H2O + NADP+ + 3-methoxy-4-hydroxyphenylglycolaldehyde → 2 H+ + NADPH + vanillylmandelate  (mitochondria)
   Genes: ALDH3B1 or ALDH3A1 or ALDH3B2 or ALDH1A3
   Evidence: PMID 17379813, 18621017 Closed in the default model.

28. Uroporphyrinogen I Carboxy-Lyase, EC 4.1.1.37
   4 H+ + uroporphyrinogen I ⇌ 4 CO2 + coproporphyrinogen I  (extracellular)
   Genes: UROD
   Evidence: PMID 17360334

29. Sterol O-Acyltransferase, EC 2.3.1.26
   cholesterol + (2E)-hexadecenoyl-CoA → cholesterol-ester-palmn + CoA  (endoplasmic reticulum)
   Genes: SOAT1 or SOAT2
   Evidence: PMID 2760547, 7822296, 9242919

30. Glycerol-3-Phosphate 1-O-Acyltransferase, EC 2.3.1.15
   sn-glycerol-3-phosphate + (2E)-hexadecenoyl-CoA → 1-acylglycerol-3P-palmn + CoA  (cytosol)
   Genes: GPAT3 or GPAT4
   Evidence: PMID 12573444, 17170135, 17389595 Closed in the default model.

31. D-Galactosyl-N-Acetyl-D-Galactosaminyl- (N-Acetylneuraminyl)-D- Galactosyl-D-Glucosylceramide Galactohydrolase, EC 3.2.1.23
   H2O + GM1 → galactose + GM2  (extracellular)
   Genes: GLB1
   Evidence: PMID 12133002, 4475632, 5810070

32. Acyl-CoA Oxidase, EC 1.3.3.6
   butyryl-CoA + ubiquinone → crotonyl-CoA + ubiquinol  (mitochondria)
   Genes: ACOX3 or ACOX1
   Evidence: PMID 17603022, 1774065, 3597357, 6240978, 7876265 Closed in the default model.

33. Long-Chain-Acyl Coenzyme A Dehydrogenase, EC 2.3.1.86
   gamma-linolenoyl-CoA + 4 H+ + 2 malonyl-CoA + 2 NADPH + 2 O2 → 4 CO2 + 2 CoA + dihomo-gamma-linolenoyl-CoA + 2 H2O + 2 NADP+  (endoplasmic reticulum) Closed in the default model.

34. Dihydrolipoyl Dehydrogenase, EC 1.8.1.4
   H+ + H2O2 + thiocyanate ⇌ H2O + hypothiocyanite  (extracellular)
   Genes: LPO
   Evidence: PMID 11013238, 9665099

35. RE0936E
   H2O + beta-casomorphin → isoleucine + beta-casomorphin (1-6)  (extracellular)
   Genes: ACE2
   Evidence: PMID 10969042, 11815627 Closed in the default model.

36. RE0937E, EC 3.1.6.2
   H2O + neocasomorphin → isoleucine + neocasomorphin (1-5)  (extracellular)
   Genes: ACE2
   Evidence: PMID 10969042, 11815627 Closed in the default model.

37. RE0938E
   H2O + apelin-13 → phenylalanine + apelin-(1-12)  (extracellular)
   Genes: ACE2
   Evidence: PMID 10969042, 11384769, 11815627 Closed in the default model.

38. Peroxidase, EC 1.11.1.7
   3 H2O2 + 2 Cyanosulfurous Acid Anion → 6 H+ + 2 H2O + 2 sulfite + 2 Cyanate  (extracellular)
   Genes: LPO
   Evidence: PMID 11013238

39. 2',3'-Cyclic-Nucleotide 3'-Phosphodiesterase, EC 3.1.4.37
   H2O + 2,3-cyclic-UMP ⇌ H+ + 3-UMP  (extracellular)
   Genes: CNP
   Evidence: PMID 12225906

40. Chymase, EC 3.4.21.39
   2 H2O + kinetensin → leucine + phenylalanine + kinetensin 1-7  (extracellular)
   Genes: CMA1
   Evidence: PMID 1800960 Closed in the default model.

41. Carboxypeptidase A, EC 3.4.17.1
   H2O + kinetensin → leucine + kinetensin 1-8  (extracellular)
   Genes: CPA1 or CPA2 or CPA5 or CPA6
   Evidence: PMID 1800960 Closed in the default model.

42. Carboxypeptidase A, EC 3.4.17.1
   H2O + neuromedin N → leucine + neuromedin N(1-4)  (extracellular)
   Genes: CPA1 or CPA2 or CPA5 or CPA6
   Evidence: PMID 1309362 Closed in the default model.

43. Peptidyl-Dipeptidase A, EC 3.4.15.1
   H2O + N-acetyl-seryl-aspartyl-lysyl-proline → N-acetyl-seryl-aspartate + lysyl-proline  (extracellular)
   Genes: ACE2 or ACE
   Evidence: PMID 11244003 Closed in the default model.

44. Peroxidase, EC 1.11.1.7
   chloride + H+ + H2O2 → H2O + hypochlorite  (extracellular)
   Genes: LPO
   Evidence: PMID 10753880 Closed in the default model.

45. Peroxidase, EC 1.11.1.7
   H+ + nitrite + hypochlorite ⇌ H2O + nitryl-chloride  (extracellular)
   Genes: LPO
   Evidence: PMID 9450756

46. Beta-Glucuronidase, EC 3.2.1.31
   H2O + gamma-CEHC-glucuronide ⇌ H+ + glucuronate + gamma-carboxyethyl-hydroxychroman  (extracellular)
   Genes: KL
   Evidence: PMID 10191290

47. Beta-Glucuronidase, EC 3.2.1.31
   H2O + alpha-CEHC-glucuronide → H+ + glucuronate + 3-carboxy-alpha-chromanol  (extracellular)
   Genes: KL
   Evidence: PMID 10191290, 10690708, 11087858, 11818531 Closed in the default model.

48. P-Cresol Sulfate Formation from P-Cresol
   PAPS + P-Cresol → PAP + P-Cresol Sulfate  (cytosol)
   Genes: SULT1A1
   Evidence: PMID 19667173, 22306194 Closed in the default model.

49. Oxaloacetate Decarboxylase
   H+ + OAA → CO2 + pyruvate  (cytosol) Closed in the default model.

50. Transport of De-Fuc Form of Pa6, Lysosomal
   de-Fuc form of PA6 (wo peptide linkage) [cytosol] → de-Fuc form of PA6 (wo peptide linkage) [lysosome] Closed in the default model.

51. 2-Deoxyuridine 5-Diphosphate:Oxidized-Thioredoxin 2-Oxidoreductase, EC 1.17.4.1
   dADP + H2O + oxidized thioredoxin → ADP + thioredoxin  (mitochondria)
   Genes: (RRM2B and TXN2 and RRM1 and RRM2) or (RRM2B and TXN and RRM1 and RRM2)
   Evidence: PMID 5553404, 5671058

52. NADPH:Oxidized-Thioredoxin Oxidoreductase, EC 1.8.1.9
   NADP+ + thioredoxin → H+ + NADPH + oxidized thioredoxin  (mitochondria)
   Genes: TXNRD2 or TXNRD1
   Evidence: PMID 5553404, 5671058

53. 2-Deoxyuridine 5-Diphosphate:Oxidized-Thioredoxin 2-Oxidoreductase, EC 1.17.4.1
   dGDP + H2O + oxidized thioredoxin → GDP + thioredoxin  (mitochondria)
   Genes: (RRM2B and TXN2 and RRM1 and RRM2) or (RRM2B and TXN and RRM1 and RRM2)
   Evidence: PMID 5553404, 5671058